Model Exported from COBRA Toolbox (emilpaulitz/PCM): Thiamine metabolism
Organism: an organism or community that the file does not name
5 reactions and 6 genes.

- H2O, water + Thiamin monophosphate -> Orthophosphate + Thiamine in the chloroplast. thiamin monophosphate phosphohydrolase (EC 3.1.3.1, 3.1.3.100, 3.1.3.2), encoded by LOC119992433. Imported from aragem model, gpr from Uniprot
- H2O, water + Thiamine -> H+, proton + 4-Amino-5-hydroxymethyl-2-methylpyrimidine + 5-(2-Hydroxyethyl)-4-methylthiazole in the chloroplast. thiamin hydrolase (EC 3.5.99.2), encoded by unknown gene. Evidence and GPR from Uniprot or BRENDA
- S-Adenosylmethionine + 5-Aminoimidazole ribonucleotide <-> Formate + L-Methionine + H+, proton + 5'-Deoxyadenosine + 4-Amino-2-methyl-5-(phosphooxymethyl)pyrimidine + CO in the chloroplast. 5-amino-1-(5-phospho-D-ribosyl)imidazole formate-lyase (decarboxylating, 4-amino-2-methyl-5-phosphomethylpyrimidine-forming) (EC 4.1.99.17), encoded by LOC120001729 or lcl_NC_052238.1_prot_XP_038706090.1_172 or lcl_NC_052238.1_prot_XP_038706091.1_173 or lcl_NC_052238.1_prot_XP_038706092.1_171.
- Adenosine 5-triphosphate + 5-(2-Hydroxyethyl)-4-methylthiazole -> Adenosine 5-diphosphate + H+, proton + 4-Methyl-5-(2-phosphooxyethyl)thiazole in the chloroplast. ATP:4-methyl-5-(2-hydroxyethyl)thiazole 2-phosphotransferase (EC 2.7.1.50), encoded by lcl_NC_052252.1_prot_XP_038690000.1_178. Evidence and GPR from Uniprot or BRENDA
- Adenosine 5-triphosphate + Thiamin monophosphate -> Adenosine 5-diphosphate + ThPP, Thiamine pyrophosphate in the chloroplast. ATP:thiamin-phosphate phosphotransferase (EC 2.7.4.16), encoded by unknown gene. Evidence and GPR from Uniprot or BRENDA

Genes: LOC119992433, LOC120001729, lcl_NC_052238.1_prot_XP_038706090.1_172, lcl_NC_052238.1_prot_XP_038706091.1_173, lcl_NC_052238.1_prot_XP_038706092.1_171, lcl_NC_052252.1_prot_XP_038690000.1_178